Arginine and proline metabolism in Bifidobacterium bifidum BGN4
Subsystem of Path2Models BMID000000142251, a genome-scale metabolic model of Bifidobacterium bifidum BGN4. It holds 22 reactions and 15 genes.
The model assigns no subsystems; reactions are grouped by the KEGG pathway of their KEGG reaction, so a group may be only a fragment of its pathway. Arrows are two-way because the pipeline did not curate directions.

1. 2-(Nomega-L-arginino)succinate arginine-lyase (fumarate-forming), EC 4.3.2.1
   L-argininium(1+) + fumarate(2-) <-> (N(omega)-L-arginino)succinate(1-)  (intracellular)
   Genes: BBB_1075

2. L-Citrulline:L-aspartate ligase (AMP-forming), EC 6.3.4.5
   H(+) + diphosphate(3-) + AMP + (N(omega)-L-arginino)succinate(1-) <-> L-citrulline zwitterion + ATP + L-aspartate(1-)  (intracellular)
   Genes: BBB_1083

3. Carbamoyl-phosphate:L-ornithine carbamoyltransferase, EC 2.1.3.3
   H(+) + L-citrulline zwitterion + phosphate <-> L-ornithinium(1+) + carbamoyl phosphate(2-)  (intracellular)
   Genes: BBB_1085

4. N2-Acetyl-L-ornithine:L-glutamate N-acetyltransferase, EC 2.3.1.35
   L-ornithinium(1+) + N-acetyl-L-glutamate(2-) <-> N(2)-acetyl-L-ornithine zwitterion + L-glutamate  (intracellular)
   Genes: BBB_1088

5. N2-Acetyl-L-ornithine amidohydrolase, EC 3.5.1.14, 3.5.1.16
   H2O + N(2)-acetyl-L-ornithine zwitterion <-> L-ornithinium(1+) + acetate  (intracellular)
   Genes: BBB_1088

6. L-Glutamate:NADP+ oxidoreductase (deaminating), EC 1.4.1.13, 1.4.1.2, 1.4.1.3, 1.4.1.4
   H2O + NADP(+) + L-glutamate <-> H(+) + NH4(+) + 2-oxoglutarate + NADPH  (intracellular)
   Genes: BBB_0019 or BBB_0274 or BBB_0846 or BBB_0847

7. L-erythro-4-hydroxyglutamate:2-oxoglutarate aminotransferase, EC 2.6.1.1, 2.6.1.23
   2-oxoglutarate + 4-hydroxy-L-glutamate(1-) <-> L-glutamate + D-4-hydroxy-2-oxoglutarate  (intracellular)
   Genes: BBB_0274

8. D-Aspartate:2-oxoglutarate aminotransferase, EC 2.6.1.21
   4-hydroxy-L-glutamate(1-) + oxaloacetate <-> D-4-hydroxy-2-oxoglutarate + D-aspartate(1-)  (intracellular)
   Genes: BBB_0274

9. L-Glutamate:ammonia ligase (ADP-forming), EC 6.3.1.2
   H(+) + L-glutamine zwitterion + ADP + phosphate <-> NH4(+) + ATP + L-glutamate  (intracellular)
   Genes: BBB_0512 or BBB_0680

10. acetyl-CoA:L-glutamate N-acetyltransferase, EC 2.1.4.1, 2.3.1.1
   H(+) + CoA + N-acetyl-L-glutamate(2-) <-> acetyl-CoA(4-) + L-glutamate  (intracellular)
   Genes: BBB_1088

11. ATP:L-glutamate 5-phosphotransferase, EC 2.7.2.11
   ATP + L-glutamate <-> L-gamma-glutamyl phosphate(2-) + ADP  (intracellular)
   Genes: BBB_0238

12. L-glutamate-5-semialdehyde:NADP+ 5-oxidoreductase (phosphorylating), EC 1.2.1.41
   H(+) + L-gamma-glutamyl phosphate(2-) + NADPH <-> L-glutamic 5-semialdehyde zwitterion + NADP(+) + phosphate  (intracellular)
   Genes: BBB_1056

13. N-acetyl-L-glutamate-5-semialdehyde:NADP+ 5-oxidoreductase (phosphrylating), EC 1.2.1.38
   H(+) + N-acetyl-L-gamma-glutamyl phosphate(3-) + NADPH <-> 2-acetamido-5-oxopentanoate + NADP(+) + phosphate  (intracellular)
   Genes: BBB_1089

14. L-Proline:NADP+ 5-oxidoreductase, EC 1.5.1.2
   2 H(+) + (S)-1-pyrroline-5-carboxylate + NADPH <-> L-proline + NADP(+)  (intracellular)
   Genes: BBB_1140

15. trans-4-Hydroxy-L-proline:NADP+ 5-oxidoreductase, EC 1.5.1.12, 1.5.1.2
   H(+) + H(+) + NADPH + 1-pyrroline-3-hydroxy-5-carboxylate <-> NADP(+) + trans-4-hydroxy-L-proline zwitterion  (intracellular)
   Genes: BBB_1140

16. trans-4-Hydroxy-L-proline:NAD+ 5-oxidoreductase, EC 1.5.1.12, 1.5.1.2
   H(+) + H(+) + NADH(2-) + 1-pyrroline-3-hydroxy-5-carboxylate <-> NAD(+) + trans-4-hydroxy-L-proline zwitterion  (intracellular)
   Genes: BBB_1140

17. trans-4-Hydroxy-L-proline:(acceptor) oxidoreductase, EC 1.5.-.-, 1.5.1.12, 1.5.99.8
   H(+) + FADH2 + 1-pyrroline-3-hydroxy-5-carboxylate <-> trans-4-hydroxy-L-proline zwitterion + FAD  (intracellular)
   Genes: BBB_1140

18. L-Proline:NAD+ 5-oxidoreductase, EC 1.5.1.2, 1.5.99.8
   H(+) + H(+) + NADH(2-) + (S)-1-pyrroline-5-carboxylate <-> L-proline + NAD(+)  (intracellular)
   Genes: BBB_1140

19. L-glutamate:NAD+ oxidoreductase (deaminating), EC 1.4.1.2, 1.4.1.3, 1.4.1.4
   H2O + NAD(+) + L-glutamate <-> H(+) + NADH(2-) + NH4(+) + 2-oxoglutarate  (intracellular)
   Genes: BBB_0019 or BBB_0274 or BBB_0846 or BBB_0847

20. L-Glutamine amidohydrolase, EC 1.4.1.13, 1.4.7.1, 3.5.1.2, 3.5.1.38, 4.3.3.6, 6.3.5.4, 6.3.5.5
   H2O + L-glutamine zwitterion <-> NH4(+) + L-glutamate  (intracellular)
   Genes: BBB_0512 or BBB_0680

21. L-proline:(acceptor) oxidoreductase, EC 1.5.99.8
   H(+) + AH2 + (S)-1-pyrroline-5-carboxylate <-> L-proline + an oxidized electron acceptor  (intracellular)
   Genes: BBB_1140

22. ATP:N-acetyl-L-glutamate 5-phosphotransferase, EC 2.7.2.8
   ATP + N-acetyl-L-glutamate(2-) <-> N-acetyl-L-gamma-glutamyl phosphate(3-) + ADP  (intracellular)
   Genes: BBB_1087

Genes: BBB_1083, BBB_1075, BBB_0019, BBB_0274, BBB_0846, BBB_0847, BBB_0512, BBB_0680, BBB_1085, BBB_1088, BBB_1087, BBB_1089, BBB_1140, BBB_0238, BBB_1056